One subsystem of KBase model GCF_000202835.1, a genome-scale metabolic model of Acidiphilium multivorum AIU301: 16 reactions and 24 genes.
The model file names no subsystems; reactions are grouped by the subsystem or pathway that their identifiers have in BiGG, VMH, KEGG or MetaCyc, so a group may be only a fragment of its pathway.

1. (R)-Glycerate:NAD+ oxidoreductase, EC 1.1.1.60
   NAD + Glycerate ⇌ NADH + H+ + Tartronate semialdehyde  (cytosol)
   Genes: ACMV_RS15025 and ACMV_RS03645

2. hydroxypyruvate aldose-ketose-isomerase, EC 5.3.1.22
   Hydroxypyruvate ⇌ Tartronate semialdehyde  (cytosol)
   Genes: ACMV_RS13670 and ACMV_RS03650

3. (R)-Glycerate:NADP+ oxidoreductase, EC 1.1.1.60
   NADP + Glycerate ⇌ NADPH + H+ + Tartronate semialdehyde  (cytosol)
   Genes: ACMV_RS15025 and ACMV_RS03645

4. isocitrate glyoxylate-lyase (succinate-forming), EC 4.1.3.1
   Isocitrate ⇌ Succinate + Glyoxalate  (cytosol)
   Genes: ACMV_RS03955 and ACMV_RS07670

5. aldehyde dehydrogenase (glyoxylate, NAD)
   H2O + NAD + Glyoxalate ⇌ NADH + 2 H+ + Oxalate  (cytosol)
   Genes: ACMV_RS18235 and ACMV_RS06415 and ACMV_RS08930 and ACMV_RS13505 and ACMV_RS17600

6. glyoxylate carboxy-lyase (dimerizing; tartronate-semialdehyde-forming), EC 4.1.1.47
   2 Glyoxalate + H+ → CO2 + Tartronate semialdehyde  (cytosol)
   Genes: ACMV_RS03655

7. 4-hydroxy-2-oxoglutarate glyoxylate-lyase (pyruvate-forming), EC 4.1.3.16, 4.1.3.42
   4-Hydroxy-2-oxoglutarate ⇌ Pyruvate + Glyoxalate  (cytosol)
   Genes: ACMV_RS02750

8. (R)-3-Hydroxybutanoyl-CoA:NADP+ oxidoreductase, EC 1.1.1.36
   NADP + (R)-3-Hydroxybutanoyl-CoA ⇌ NADPH + H+ + Acetoacetyl-CoA  (cytosol)
   Genes: ACMV_RS15325

9. hydrogen-peroxide:hydrogen-peroxide oxidoreductase, EC 1.11.1.21, 1.11.1.6
   2 H2O2 → 2 H2O + O2  (cytosol)
   Genes: ACMV_RS10410

10. tartrate dehydrogenase, EC 1.1.1.93
   NAD + Tartrate ⇌ NADH + H+ + Oxaloglycolate  (cytosol)
   Genes: ACMV_RS00995 and ACMV_RS06045

11. meso-Tartaric acid:NAD+ oxidoreductase, EC 1.1.1.93
   NAD + meso-Tartrate ⇌ NADH + H+ + Oxaloglycolate  (cytosol)
   Genes: ACMV_RS00995 and ACMV_RS06045

12. 10-Formyltetrahydrofolate amidohydrolase, EC 3.5.1.10
   H2O + 10-Formyltetrahydrofolate → Formate + H+ + Tetrahydrofolate  (cytosol)
   Genes: ACMV_RS15380

13. Formate:NAD+ oxidoreductase, EC 1.17.1.9, 1.2.1.2
   NAD + Formate → NADH + CO2  (cytosol)
   Genes: (ACMV_RS11405 and ACMV_RS13465) or ACMV_RS01845 or ACMV_RS05305

14. 2-Phosphoglycolate phosphohydrolase, EC 3.1.3.18
   H2O + 2-Phosphoglycolate → Phosphate + Glycolate  (cytosol)
   Genes: ACMV_RS12570

15. Glycolate:oxygen 2-oxidoreductase, EC 1.1.3.15
   O2 + Glycolate → H2O2 + Glyoxalate  (cytosol)
   Genes: ACMV_RS14275

16. glycolaldehyde:NAD+ oxidoreductase, EC 1.2.1.21
   H2O + NAD + Glycolaldehyde → NADH + 2 H+ + Glycolate  (cytosol)

Genes: ACMV_RS15025, ACMV_RS03645, ACMV_RS03955, ACMV_RS07670, ACMV_RS13670, ACMV_RS03650, ACMV_RS15325, ACMV_RS18235, ACMV_RS06415, ACMV_RS08930, ACMV_RS13505, ACMV_RS17600, ACMV_RS10410, ACMV_RS03655, ACMV_RS00995, ACMV_RS06045, ACMV_RS14275, ACMV_RS02750, ACMV_RS15380, ACMV_RS11405, ACMV_RS13465, ACMV_RS01845, ACMV_RS05305, ACMV_RS12570

Subsystem: Glyoxylate and dicarboxylate metabolism